A KEGG organism pathway
Organism: Lactococcus lactis subsp. lactis IO-1 (Prokaryotes > Bacteria > Bacilli > Lactococcus)
The steps and any description are KEGG's general ones. This genome's genes are matched to them by orthology.

## Reactions
- Phenylpyruvate <=> L-Phenylalanine. L-Phenylalanine + 2-Oxoglutarate <=> Phenylpyruvate + L-Glutamate (R00694, EC 2.6.1.9). Catalysed by histidinol-phosphate aminotransferase: hisC (lilo_1094).
- 2-Phenylacetamide => Phenylacetic acid. 2-Phenylacetamide + H2O <=> Phenylacetic acid + Ammonia (R02540, EC 3.5.1.4). Catalysed by amidase: ybgE (lilo_0130).

The pathway described above: Phenylalanine metabolism - Lactococcus lactis subsp. lactis IO-1
KEGG pathway lls00360
Class: Metabolism > Amino acid metabolism
